Starch and sucrose metabolism in Catenibacterium mitsuokai (metagenomic species pangenome msp_0458)
Subsystem of Gut microbiome atlas model msp_0458, a genome-scale metabolic model of Catenibacterium mitsuokai (metagenomic species pangenome msp_0458). It holds 18 reactions.
The model file names no subsystems; reactions are grouped by the subsystem or pathway that their identifiers have in BiGG, VMH, KEGG or MetaCyc, so a group may be only a fragment of its pathway.

1. beta-D-Glucoside glucohydrolase, EC 3.2.1.21
   H2O + CELB => 2 beta-D-Glucose  (cytosol)

2. 1,4-beta-D-Glucan glucohydrolase, EC 3.2.1.74, 3.2.1.21
   H2O + CELB => 2 D-Glucose  (cytosol)

3. Amylomaltase (maltotriose), EC 2.4.1.25
   Maltose + Amylotriose <=> D-Glucose + Maltotetraose  (cytosol)

4. Amylomaltase (maltotetraose), EC 2.4.1.25
   Maltose + Maltotetraose <=> D-Glucose + Maltopentaose  (cytosol)

5. Amylomaltase (maltopentaose), EC 2.4.1.25
   Maltose + Maltopentaose <=> D-Glucose + Maltohexaose  (cytosol)

6. beta-D-Glucose 1-phosphate 1,6-phosphomutase, EC 5.4.2.6
   beta-D-Glucose 1-phosphate <=> beta-D-Glucose 6-phosphate  (cytosol)

7. Protein-N(pai)-phosphohistidine:sugar N(pai)-phosphotransferase, EC 2.7.1.69
   H+ + Sucrose + Protein N-pros-phosphohistidine => 6-Phosphosucrose + Protein histidine  (cytosol)

8. Sucrose 6-phosphate fructohydrolase, EC 3.2.1.26
   H2O + 6-Phosphosucrose => D-glucose-6-phosphate + D-Fructose  (cytosol)

9. 1,4-alpha-D-Glucan:orthophosphate alpha-D-glucosyltransferase, EC 2.4.1.1
   Phosphate + H+ + Starch <=> Glucose-1-phosphate + Amylose  (cytosol)

10. ATP:alpha-D-glucose-1-phosphate adenyltransferase, EC 2.7.7.27
   ATP + Glucose-1-phosphate <=> PPi + ADPglucose  (cytosol)

11. Cyclomaltodextrin dextrin-hydrolase (decyclizing), EC 3.2.1.54
   H2O + Cyclomaltodextrin => Maltodextrin  (cytosol)

12. D-Glucoside glucohydrolase, EC 3.2.1.21
   H2O + D-Glucoside => D-Glucose + ROH  (cytosol)

13. rxn11965, EC 2.7.1.69
   H+ + TRHL + Protein N-pros-phosphohistidine => Trehalose 6-phosphate + Protein histidine  (cytosol)

14. alpha,alpha-Trehalose-6-phosphate phosphoglucohydrolase, EC 3.2.1.122, 3.2.1.93
   H2O + Trehalose 6-phosphate => D-Glucose + D-glucose-6-phosphate  (cytosol)

15. 1,4-alpha-D-Glucan maltohydrolase, EC 3.2.1.2
   Starch => 4 D-Glucose + Maltose  (cytosol)

16. alpha-D-Glucoside glucohydrolase, EC 3.2.1.20
   H2O + Maltose => 2 D-Glucose  (cytosol)

17. Protein-N(pai)-phosphohistidine:sugar N(pai)-phosphotransferase, EC 2.7.1.69
   H+ + Maltose + Protein N-pros-phosphohistidine => maltose-6-phosphate + Protein histidine  (cytosol)

18. Maltose-6'-phosphate 6-phosphoglucohydrolase, EC 3.2.1.122
   H2O + maltose-6-phosphate => D-Glucose + D-glucose-6-phosphate  (cytosol)